One subsystem of The Consensus Genome-Scale Metabolic Model of Yeast (hongzhonglu/digital_cell_course), a genome-scale metabolic model of Saccharomyces cerevisiae S288C: 339 reactions and 20 genes (part 2 of 3).

134. PG phospholipase C (1-16:0, 2-16:1), mitochondrial membrane, EC 3.1.4.-
   H2O + phosphatidylglycerol (1-16:0, 2-16:1) -> 2 H+ + glycerol 3-phosphate + diglyceride (1-16:0, 2-16:1)  (mitochondrial membrane)
   Genes: PGC1
   Evidence: PMID 22345606
   Note: model.S(1588,1772) curated (PR #222)

135. PG phospholipase C (1-16:1, 2-16:1), mitochondrial membrane, EC 3.1.4.-
   H2O + phosphatidylglycerol (1-16:1, 2-16:1) -> 2 H+ + glycerol 3-phosphate + diglyceride (1-16:1, 2-16:1)  (mitochondrial membrane)
   Genes: PGC1
   Evidence: PMID 22345606
   Note: model.S(1588,1773) curated (PR #222)

136. PG phospholipase C (1-18:0, 2-16:1), mitochondrial membrane, EC 3.1.4.-
   H2O + phosphatidylglycerol (1-18:0, 2-16:1) -> 2 H+ + glycerol 3-phosphate + diglyceride (1-18:0, 2-16:1)  (mitochondrial membrane)
   Genes: PGC1
   Evidence: PMID 22345606
   Note: model.S(1588,1774) curated (PR #222)

137. PG phospholipase C (1-18:1, 2-16:1), mitochondrial membrane, EC 3.1.4.-
   H2O + phosphatidylglycerol (1-18:1, 2-16:1) -> 2 H+ + glycerol 3-phosphate + diglyceride (1-18:1, 2-16:1)  (mitochondrial membrane)
   Genes: PGC1
   Evidence: PMID 22345606
   Note: model.S(1588,1775) curated (PR #222)

138. PG phospholipase C (1-16:0, 2-18:1), mitochondrial membrane, EC 3.1.4.-
   H2O + phosphatidylglycerol (1-16:0, 2-18:1) -> 2 H+ + glycerol 3-phosphate + diglyceride (1-16:0, 2-18:1)  (mitochondrial membrane)
   Genes: PGC1
   Evidence: PMID 22345606
   Note: model.S(1588,1776) curated (PR #222)

139. PG phospholipase C (1-16:1, 2-18:1), mitochondrial membrane, EC 3.1.4.-
   H2O + phosphatidylglycerol (1-16:1, 2-18:1) -> 2 H+ + glycerol 3-phosphate + diglyceride (1-16:1, 2-18:1)  (mitochondrial membrane)
   Genes: PGC1
   Evidence: PMID 22345606
   Note: model.S(1588,1777) curated (PR #222)

140. MLCL (2-16:1, 3-16:0, 4-16:1):PC (1-16:0, 2-16:1) acyltransferase, mitochondrial membrane, EC 2.3.1.23
   monolysocardiolipin (2-16:1, 3-16:0, 4-16:1) + phosphatidylcholine (1-16:0, 2-16:1) <-> cardiolipin (1-16:1, 2-16:1, 3-16:0, 4-16:1) + 1-acylglycerophosphocholine (16:0)  (mitochondrial membrane)
   Genes: TAZ1
   Evidence: PMID 22345606

141. MLCL (2-16:1, 3-16:0, 4-16:1):PC (1-16:1, 2-16:1) acyltransferase, mitochondrial membrane, EC 2.3.1.23
   monolysocardiolipin (2-16:1, 3-16:0, 4-16:1) + phosphatidylcholine (1-16:1, 2-16:1) <-> cardiolipin (1-16:1, 2-16:1, 3-16:0, 4-16:1) + 1-acylglycerophosphocholine (16:1)  (mitochondrial membrane)
   Genes: TAZ1
   Evidence: PMID 22345606

142. MLCL (2-16:1, 3-16:0, 4-16:1):PC (1-18:0, 2-16:1) acyltransferase, mitochondrial membrane, EC 2.3.1.23
   monolysocardiolipin (2-16:1, 3-16:0, 4-16:1) + phosphatidylcholine (1-18:0, 2-16:1) <-> cardiolipin (1-16:1, 2-16:1, 3-16:0, 4-16:1) + 1-acylglycerophosphocholine (18:0)  (mitochondrial membrane)
   Genes: TAZ1
   Evidence: PMID 22345606

143. MLCL (2-16:1, 3-16:0, 4-16:1):PC (1-18:1, 2-16:1) acyltransferase, mitochondrial membrane, EC 2.3.1.23
   monolysocardiolipin (2-16:1, 3-16:0, 4-16:1) + phosphatidylcholine (1-18:1, 2-16:1) <-> cardiolipin (1-16:1, 2-16:1, 3-16:0, 4-16:1) + 1-acylglycerophosphocholine (18:1)  (mitochondrial membrane)
   Genes: TAZ1
   Evidence: PMID 22345606

144. MLCL (2-16:1, 3-16:0, 4-16:1):PC (1-18:1, 2-18:1) acyltransferase, mitochondrial membrane, EC 2.3.1.23
   monolysocardiolipin (2-16:1, 3-16:0, 4-16:1) + phosphatidylcholine (1-18:1, 2-18:1) <-> cardiolipin (1-18:1, 2-16:1, 3-16:0, 4-16:1) + 1-acylglycerophosphocholine (18:1)  (mitochondrial membrane)
   Genes: TAZ1
   Evidence: PMID 22345606

145. MLCL (2-16:1, 3-16:0, 4-16:1):PC (1-16:0, 2-18:1) acyltransferase, mitochondrial membrane, EC 2.3.1.23
   monolysocardiolipin (2-16:1, 3-16:0, 4-16:1) + phosphatidylcholine (1-16:0, 2-18:1) <-> cardiolipin (1-18:1, 2-16:1, 3-16:0, 4-16:1) + 1-acylglycerophosphocholine (16:0)  (mitochondrial membrane)
   Genes: TAZ1
   Evidence: PMID 22345606

146. MLCL (2-16:1, 3-16:0, 4-16:1):PC (1-16:1, 2-18:1) acyltransferase, mitochondrial membrane, EC 2.3.1.23
   monolysocardiolipin (2-16:1, 3-16:0, 4-16:1) + phosphatidylcholine (1-16:1, 2-18:1) <-> cardiolipin (1-18:1, 2-16:1, 3-16:0, 4-16:1) + 1-acylglycerophosphocholine (16:1)  (mitochondrial membrane)
   Genes: TAZ1
   Evidence: PMID 22345606

147. MLCL (2-16:1, 3-16:0, 4-16:1):PC (1-18:0, 2-18:1) acyltransferase, mitochondrial membrane, EC 2.3.1.23
   monolysocardiolipin (2-16:1, 3-16:0, 4-16:1) + phosphatidylcholine (1-18:0, 2-18:1) <-> cardiolipin (1-18:1, 2-16:1, 3-16:0, 4-16:1) + 1-acylglycerophosphocholine (18:0)  (mitochondrial membrane)
   Genes: TAZ1
   Evidence: PMID 22345606

148. MLCL (2-16:1, 3-16:1, 4-16:1):PC (1-18:0, 2-16:1) acyltransferase, mitochondrial membrane, EC 2.3.1.23
   monolysocardiolipin (2-16:1, 3-16:1, 4-16:1) + phosphatidylcholine (1-18:0, 2-16:1) <-> cardiolipin (1-16:1, 2-16:1, 3-16:1, 4-16:1) + 1-acylglycerophosphocholine (18:0)  (mitochondrial membrane)
   Genes: TAZ1
   Evidence: PMID 22345606

149. MLCL (2-16:1, 3-16:1, 4-16:1):PC (1-16:0, 2-16:1) acyltransferase, mitochondrial membrane, EC 2.3.1.23
   monolysocardiolipin (2-16:1, 3-16:1, 4-16:1) + phosphatidylcholine (1-16:0, 2-16:1) <-> cardiolipin (1-16:1, 2-16:1, 3-16:1, 4-16:1) + 1-acylglycerophosphocholine (16:0)  (mitochondrial membrane)
   Genes: TAZ1
   Evidence: PMID 22345606

150. MLCL (2-16:1, 3-16:1, 4-16:1):PC (1-16:1, 2-16:1) acyltransferase, mitochondrial membrane, EC 2.3.1.23
   monolysocardiolipin (2-16:1, 3-16:1, 4-16:1) + phosphatidylcholine (1-16:1, 2-16:1) <-> cardiolipin (1-16:1, 2-16:1, 3-16:1, 4-16:1) + 1-acylglycerophosphocholine (16:1)  (mitochondrial membrane)
   Genes: TAZ1
   Evidence: PMID 22345606

151. MLCL (2-16:1, 3-16:1, 4-16:1):PC (1-18:1, 2-16:1) acyltransferase, mitochondrial membrane, EC 2.3.1.23
   monolysocardiolipin (2-16:1, 3-16:1, 4-16:1) + phosphatidylcholine (1-18:1, 2-16:1) <-> cardiolipin (1-16:1, 2-16:1, 3-16:1, 4-16:1) + 1-acylglycerophosphocholine (18:1)  (mitochondrial membrane)
   Genes: TAZ1
   Evidence: PMID 22345606

152. MLCL (1-16:1, 2-16:1, 4-16:1):PC (1-16:0, 2-16:1) acyltransferase, mitochondrial membrane, EC 2.3.1.23
   monolysocardiolipin (1-16:1, 2-16:1, 4-16:1) + phosphatidylcholine (1-16:0, 2-16:1) <-> cardiolipin (1-16:1, 2-16:1, 3-16:1, 4-16:1) + 1-acylglycerophosphocholine (16:0)  (mitochondrial membrane)
   Genes: TAZ1
   Evidence: PMID 22345606

153. MLCL (1-16:1, 2-16:1, 4-16:1):PC (1-16:1, 2-16:1) acyltransferase, mitochondrial membrane, EC 2.3.1.23
   monolysocardiolipin (1-16:1, 2-16:1, 4-16:1) + phosphatidylcholine (1-16:1, 2-16:1) <-> cardiolipin (1-16:1, 2-16:1, 3-16:1, 4-16:1) + 1-acylglycerophosphocholine (16:1)  (mitochondrial membrane)
   Genes: TAZ1
   Evidence: PMID 22345606

154. MLCL (1-16:1, 2-16:1, 4-16:1):PC (1-18:0, 2-16:1) acyltransferase, mitochondrial membrane, EC 2.3.1.23
   monolysocardiolipin (1-16:1, 2-16:1, 4-16:1) + phosphatidylcholine (1-18:0, 2-16:1) <-> cardiolipin (1-16:1, 2-16:1, 3-16:1, 4-16:1) + 1-acylglycerophosphocholine (18:0)  (mitochondrial membrane)
   Genes: TAZ1
   Evidence: PMID 22345606

155. MLCL (1-16:1, 2-16:1, 4-16:1):PC (1-18:1, 2-16:1) acyltransferase, mitochondrial membrane, EC 2.3.1.23
   monolysocardiolipin (1-16:1, 2-16:1, 4-16:1) + phosphatidylcholine (1-18:1, 2-16:1) <-> cardiolipin (1-16:1, 2-16:1, 3-16:1, 4-16:1) + 1-acylglycerophosphocholine (18:1)  (mitochondrial membrane)
   Genes: TAZ1
   Evidence: PMID 22345606

156. MLCL (2-16:1, 3-16:1, 4-16:1):PC (1-18:1, 2-18:1) acyltransferase, mitochondrial membrane, EC 2.3.1.23
   monolysocardiolipin (2-16:1, 3-16:1, 4-16:1) + phosphatidylcholine (1-18:1, 2-18:1) <-> cardiolipin (1-18:1, 2-16:1, 3-16:1, 4-16:1) + 1-acylglycerophosphocholine (18:1)  (mitochondrial membrane)
   Genes: TAZ1
   Evidence: PMID 22345606

157. MLCL (2-16:1, 3-16:1, 4-16:1):PC (1-16:0, 2-18:1) acyltransferase, mitochondrial membrane, EC 2.3.1.23
   monolysocardiolipin (2-16:1, 3-16:1, 4-16:1) + phosphatidylcholine (1-16:0, 2-18:1) <-> cardiolipin (1-18:1, 2-16:1, 3-16:1, 4-16:1) + 1-acylglycerophosphocholine (16:0)  (mitochondrial membrane)
   Genes: TAZ1
   Evidence: PMID 22345606

158. MLCL (2-16:1, 3-16:1, 4-16:1):PC (1-16:1, 2-18:1) acyltransferase, mitochondrial membrane, EC 2.3.1.23
   monolysocardiolipin (2-16:1, 3-16:1, 4-16:1) + phosphatidylcholine (1-16:1, 2-18:1) <-> cardiolipin (1-18:1, 2-16:1, 3-16:1, 4-16:1) + 1-acylglycerophosphocholine (16:1)  (mitochondrial membrane)
   Genes: TAZ1
   Evidence: PMID 22345606

159. MLCL (2-16:1, 3-16:1, 4-16:1):PC (1-18:0, 2-18:1) acyltransferase, mitochondrial membrane, EC 2.3.1.23
   monolysocardiolipin (2-16:1, 3-16:1, 4-16:1) + phosphatidylcholine (1-18:0, 2-18:1) <-> cardiolipin (1-18:1, 2-16:1, 3-16:1, 4-16:1) + 1-acylglycerophosphocholine (18:0)  (mitochondrial membrane)
   Genes: TAZ1
   Evidence: PMID 22345606

160. MLCL (1-18:1, 2-16:1, 4-16:1):PC (1-16:0, 2-16:1) acyltransferase, mitochondrial membrane, EC 2.3.1.23
   monolysocardiolipin (1-18:1, 2-16:1, 4-16:1) + phosphatidylcholine (1-16:0, 2-16:1) <-> cardiolipin (1-18:1, 2-16:1, 3-16:1, 4-16:1) + 1-acylglycerophosphocholine (16:0)  (mitochondrial membrane)
   Genes: TAZ1
   Evidence: PMID 22345606

161. MLCL (1-18:1, 2-16:1, 4-16:1):PC (1-16:1, 2-16:1) acyltransferase, mitochondrial membrane, EC 2.3.1.23
   monolysocardiolipin (1-18:1, 2-16:1, 4-16:1) + phosphatidylcholine (1-16:1, 2-16:1) <-> cardiolipin (1-18:1, 2-16:1, 3-16:1, 4-16:1) + 1-acylglycerophosphocholine (16:1)  (mitochondrial membrane)
   Genes: TAZ1
   Evidence: PMID 22345606

162. MLCL (1-18:1, 2-16:1, 4-16:1):PC (1-18:0, 2-16:1) acyltransferase, mitochondrial membrane, EC 2.3.1.23
   monolysocardiolipin (1-18:1, 2-16:1, 4-16:1) + phosphatidylcholine (1-18:0, 2-16:1) <-> cardiolipin (1-18:1, 2-16:1, 3-16:1, 4-16:1) + 1-acylglycerophosphocholine (18:0)  (mitochondrial membrane)
   Genes: TAZ1
   Evidence: PMID 22345606

163. MLCL (1-18:1, 2-16:1, 4-16:1):PC (1-18:1, 2-16:1) acyltransferase, mitochondrial membrane, EC 2.3.1.23
   monolysocardiolipin (1-18:1, 2-16:1, 4-16:1) + phosphatidylcholine (1-18:1, 2-16:1) <-> cardiolipin (1-18:1, 2-16:1, 3-16:1, 4-16:1) + 1-acylglycerophosphocholine (18:1)  (mitochondrial membrane)
   Genes: TAZ1
   Evidence: PMID 22345606

164. MLCL (2-16:1, 3-18:0, 4-16:1):PC (1-18:1, 2-16:1) acyltransferase, mitochondrial membrane, EC 2.3.1.23
   monolysocardiolipin (2-16:1, 3-18:0, 4-16:1) + phosphatidylcholine (1-18:1, 2-16:1) <-> cardiolipin (1-16:1, 2-16:1, 3-18:0, 4-16:1) + 1-acylglycerophosphocholine (18:1)  (mitochondrial membrane)
   Genes: TAZ1
   Evidence: PMID 22345606

165. MLCL (2-16:1, 3-18:0, 4-16:1):PC (1-16:0, 2-16:1) acyltransferase, mitochondrial membrane, EC 2.3.1.23
   monolysocardiolipin (2-16:1, 3-18:0, 4-16:1) + phosphatidylcholine (1-16:0, 2-16:1) <-> cardiolipin (1-16:1, 2-16:1, 3-18:0, 4-16:1) + 1-acylglycerophosphocholine (16:0)  (mitochondrial membrane)
   Genes: TAZ1
   Evidence: PMID 22345606

166. MLCL (2-16:1, 3-18:0, 4-16:1):PC (1-16:1, 2-16:1) acyltransferase, mitochondrial membrane, EC 2.3.1.23
   monolysocardiolipin (2-16:1, 3-18:0, 4-16:1) + phosphatidylcholine (1-16:1, 2-16:1) <-> cardiolipin (1-16:1, 2-16:1, 3-18:0, 4-16:1) + 1-acylglycerophosphocholine (16:1)  (mitochondrial membrane)
   Genes: TAZ1
   Evidence: PMID 22345606

167. MLCL (2-16:1, 3-18:0, 4-16:1):PC (1-18:0, 2-16:1) acyltransferase, mitochondrial membrane, EC 2.3.1.23
   monolysocardiolipin (2-16:1, 3-18:0, 4-16:1) + phosphatidylcholine (1-18:0, 2-16:1) <-> cardiolipin (1-16:1, 2-16:1, 3-18:0, 4-16:1) + 1-acylglycerophosphocholine (18:0)  (mitochondrial membrane)
   Genes: TAZ1
   Evidence: PMID 22345606

168. MLCL (2-16:1, 3-18:0, 4-16:1):PC (1-18:0, 2-18:1) acyltransferase, mitochondrial membrane, EC 2.3.1.23
   monolysocardiolipin (2-16:1, 3-18:0, 4-16:1) + phosphatidylcholine (1-18:0, 2-18:1) <-> cardiolipin (1-18:1, 2-16:1, 3-18:0, 4-16:1) + 1-acylglycerophosphocholine (18:0)  (mitochondrial membrane)
   Genes: TAZ1
   Evidence: PMID 22345606

169. MLCL (2-16:1, 3-18:0, 4-16:1):PC (1-16:0, 2-18:1) acyltransferase, mitochondrial membrane, EC 2.3.1.23
   monolysocardiolipin (2-16:1, 3-18:0, 4-16:1) + phosphatidylcholine (1-16:0, 2-18:1) <-> cardiolipin (1-18:1, 2-16:1, 3-18:0, 4-16:1) + 1-acylglycerophosphocholine (16:0)  (mitochondrial membrane)
   Genes: TAZ1
   Evidence: PMID 22345606

170. MLCL (2-16:1, 3-18:0, 4-16:1):PC (1-16:1, 2-18:1) acyltransferase, mitochondrial membrane, EC 2.3.1.23
   monolysocardiolipin (2-16:1, 3-18:0, 4-16:1) + phosphatidylcholine (1-16:1, 2-18:1) <-> cardiolipin (1-18:1, 2-16:1, 3-18:0, 4-16:1) + 1-acylglycerophosphocholine (16:1)  (mitochondrial membrane)
   Genes: TAZ1
   Evidence: PMID 22345606

171. MLCL (2-16:1, 3-18:0, 4-16:1):PC (1-18:1, 2-18:1) acyltransferase, mitochondrial membrane, EC 2.3.1.23
   monolysocardiolipin (2-16:1, 3-18:0, 4-16:1) + phosphatidylcholine (1-18:1, 2-18:1) <-> cardiolipin (1-18:1, 2-16:1, 3-18:0, 4-16:1) + 1-acylglycerophosphocholine (18:1)  (mitochondrial membrane)
   Genes: TAZ1
   Evidence: PMID 22345606

172. MLCL (2-16:1, 3-18:1, 4-16:1):PC (1-18:1, 2-16:1) acyltransferase, mitochondrial membrane, EC 2.3.1.23
   monolysocardiolipin (2-16:1, 3-18:1, 4-16:1) + phosphatidylcholine (1-18:1, 2-16:1) <-> cardiolipin (1-16:1, 2-16:1, 3-18:1, 4-16:1) + 1-acylglycerophosphocholine (18:1)  (mitochondrial membrane)
   Genes: TAZ1
   Evidence: PMID 22345606

173. MLCL (2-16:1, 3-18:1, 4-16:1):PC (1-16:0, 2-16:1) acyltransferase, mitochondrial membrane, EC 2.3.1.23
   monolysocardiolipin (2-16:1, 3-18:1, 4-16:1) + phosphatidylcholine (1-16:0, 2-16:1) <-> cardiolipin (1-16:1, 2-16:1, 3-18:1, 4-16:1) + 1-acylglycerophosphocholine (16:0)  (mitochondrial membrane)
   Genes: TAZ1
   Evidence: PMID 22345606

174. MLCL (2-16:1, 3-18:1, 4-16:1):PC (1-16:1, 2-16:1) acyltransferase, mitochondrial membrane, EC 2.3.1.23
   monolysocardiolipin (2-16:1, 3-18:1, 4-16:1) + phosphatidylcholine (1-16:1, 2-16:1) <-> cardiolipin (1-16:1, 2-16:1, 3-18:1, 4-16:1) + 1-acylglycerophosphocholine (16:1)  (mitochondrial membrane)
   Genes: TAZ1
   Evidence: PMID 22345606

175. MLCL (2-16:1, 3-18:1, 4-16:1):PC (1-18:0, 2-16:1) acyltransferase, mitochondrial membrane, EC 2.3.1.23
   monolysocardiolipin (2-16:1, 3-18:1, 4-16:1) + phosphatidylcholine (1-18:0, 2-16:1) <-> cardiolipin (1-16:1, 2-16:1, 3-18:1, 4-16:1) + 1-acylglycerophosphocholine (18:0)  (mitochondrial membrane)
   Genes: TAZ1
   Evidence: PMID 22345606

176. MLCL (1-16:1, 2-16:1, 4-16:1):PC (1-16:0, 2-18:1) acyltransferase, mitochondrial membrane, EC 2.3.1.23
   monolysocardiolipin (1-16:1, 2-16:1, 4-16:1) + phosphatidylcholine (1-16:0, 2-18:1) <-> cardiolipin (1-16:1, 2-16:1, 3-18:1, 4-16:1) + 1-acylglycerophosphocholine (16:0)  (mitochondrial membrane)
   Genes: TAZ1
   Evidence: PMID 22345606

177. MLCL (1-16:1, 2-16:1, 4-16:1):PC (1-16:1, 2-18:1) acyltransferase, mitochondrial membrane, EC 2.3.1.23
   monolysocardiolipin (1-16:1, 2-16:1, 4-16:1) + phosphatidylcholine (1-16:1, 2-18:1) <-> cardiolipin (1-16:1, 2-16:1, 3-18:1, 4-16:1) + 1-acylglycerophosphocholine (16:1)  (mitochondrial membrane)
   Genes: TAZ1
   Evidence: PMID 22345606

178. MLCL (1-16:1, 2-16:1, 4-16:1):PC (1-18:0, 2-18:1) acyltransferase, mitochondrial membrane, EC 2.3.1.23
   monolysocardiolipin (1-16:1, 2-16:1, 4-16:1) + phosphatidylcholine (1-18:0, 2-18:1) <-> cardiolipin (1-16:1, 2-16:1, 3-18:1, 4-16:1) + 1-acylglycerophosphocholine (18:0)  (mitochondrial membrane)
   Genes: TAZ1
   Evidence: PMID 22345606

179. MLCL (1-16:1, 2-16:1, 4-16:1):PC (1-18:1, 2-18:1) acyltransferase, mitochondrial membrane, EC 2.3.1.23
   monolysocardiolipin (1-16:1, 2-16:1, 4-16:1) + phosphatidylcholine (1-18:1, 2-18:1) <-> cardiolipin (1-16:1, 2-16:1, 3-18:1, 4-16:1) + 1-acylglycerophosphocholine (18:1)  (mitochondrial membrane)
   Genes: TAZ1
   Evidence: PMID 22345606

180. MLCL (2-16:1, 3-18:1, 4-16:1):PC (1-18:1, 2-18:1) acyltransferase, mitochondrial membrane, EC 2.3.1.23
   monolysocardiolipin (2-16:1, 3-18:1, 4-16:1) + phosphatidylcholine (1-18:1, 2-18:1) <-> cardiolipin (1-18:1, 2-16:1, 3-18:1, 4-16:1) + 1-acylglycerophosphocholine (18:1)  (mitochondrial membrane)
   Genes: TAZ1
   Evidence: PMID 22345606

181. MLCL (2-16:1, 3-18:1, 4-16:1):PC (1-16:0, 2-18:1) acyltransferase, mitochondrial membrane, EC 2.3.1.23
   monolysocardiolipin (2-16:1, 3-18:1, 4-16:1) + phosphatidylcholine (1-16:0, 2-18:1) <-> cardiolipin (1-18:1, 2-16:1, 3-18:1, 4-16:1) + 1-acylglycerophosphocholine (16:0)  (mitochondrial membrane)
   Genes: TAZ1
   Evidence: PMID 22345606

182. MLCL (2-16:1, 3-18:1, 4-16:1):PC (1-16:1, 2-18:1) acyltransferase, mitochondrial membrane, EC 2.3.1.23
   monolysocardiolipin (2-16:1, 3-18:1, 4-16:1) + phosphatidylcholine (1-16:1, 2-18:1) <-> cardiolipin (1-18:1, 2-16:1, 3-18:1, 4-16:1) + 1-acylglycerophosphocholine (16:1)  (mitochondrial membrane)
   Genes: TAZ1
   Evidence: PMID 22345606

183. MLCL (2-16:1, 3-18:1, 4-16:1):PC (1-18:0, 2-18:1) acyltransferase, mitochondrial membrane, EC 2.3.1.23
   monolysocardiolipin (2-16:1, 3-18:1, 4-16:1) + phosphatidylcholine (1-18:0, 2-18:1) <-> cardiolipin (1-18:1, 2-16:1, 3-18:1, 4-16:1) + 1-acylglycerophosphocholine (18:0)  (mitochondrial membrane)
   Genes: TAZ1
   Evidence: PMID 22345606

184. MLCL (1-18:1, 2-16:1, 4-16:1):PC (1-16:0, 2-18:1) acyltransferase, mitochondrial membrane, EC 2.3.1.23
   monolysocardiolipin (1-18:1, 2-16:1, 4-16:1) + phosphatidylcholine (1-16:0, 2-18:1) <-> cardiolipin (1-18:1, 2-16:1, 3-18:1, 4-16:1) + 1-acylglycerophosphocholine (16:0)  (mitochondrial membrane)
   Genes: TAZ1
   Evidence: PMID 22345606

185. MLCL (1-18:1, 2-16:1, 4-16:1):PC (1-16:1, 2-18:1) acyltransferase, mitochondrial membrane, EC 2.3.1.23
   monolysocardiolipin (1-18:1, 2-16:1, 4-16:1) + phosphatidylcholine (1-16:1, 2-18:1) <-> cardiolipin (1-18:1, 2-16:1, 3-18:1, 4-16:1) + 1-acylglycerophosphocholine (16:1)  (mitochondrial membrane)
   Genes: TAZ1
   Evidence: PMID 22345606

186. MLCL (1-18:1, 2-16:1, 4-16:1):PC (1-18:0, 2-18:1) acyltransferase, mitochondrial membrane, EC 2.3.1.23
   monolysocardiolipin (1-18:1, 2-16:1, 4-16:1) + phosphatidylcholine (1-18:0, 2-18:1) <-> cardiolipin (1-18:1, 2-16:1, 3-18:1, 4-16:1) + 1-acylglycerophosphocholine (18:0)  (mitochondrial membrane)
   Genes: TAZ1
   Evidence: PMID 22345606

187. MLCL (1-18:1, 2-16:1, 4-16:1):PC (1-18:1, 2-18:1) acyltransferase, mitochondrial membrane, EC 2.3.1.23
   monolysocardiolipin (1-18:1, 2-16:1, 4-16:1) + phosphatidylcholine (1-18:1, 2-18:1) <-> cardiolipin (1-18:1, 2-16:1, 3-18:1, 4-16:1) + 1-acylglycerophosphocholine (18:1)  (mitochondrial membrane)
   Genes: TAZ1
   Evidence: PMID 22345606

188. MLCL (2-16:1, 3-16:0, 4-18:1):PC (1-18:1, 2-16:1) acyltransferase, mitochondrial membrane, EC 2.3.1.23
   monolysocardiolipin (2-16:1, 3-16:0, 4-18:1) + phosphatidylcholine (1-18:1, 2-16:1) <-> cardiolipin (1-16:1, 2-16:1, 3-16:0, 4-18:1) + 1-acylglycerophosphocholine (18:1)  (mitochondrial membrane)
   Genes: TAZ1
   Evidence: PMID 22345606

189. MLCL (2-16:1, 3-16:0, 4-18:1):PC (1-16:0, 2-16:1) acyltransferase, mitochondrial membrane, EC 2.3.1.23
   monolysocardiolipin (2-16:1, 3-16:0, 4-18:1) + phosphatidylcholine (1-16:0, 2-16:1) <-> cardiolipin (1-16:1, 2-16:1, 3-16:0, 4-18:1) + 1-acylglycerophosphocholine (16:0)  (mitochondrial membrane)
   Genes: TAZ1
   Evidence: PMID 22345606

190. MLCL (2-16:1, 3-16:0, 4-18:1):PC (1-16:1, 2-16:1) acyltransferase, mitochondrial membrane, EC 2.3.1.23
   monolysocardiolipin (2-16:1, 3-16:0, 4-18:1) + phosphatidylcholine (1-16:1, 2-16:1) <-> cardiolipin (1-16:1, 2-16:1, 3-16:0, 4-18:1) + 1-acylglycerophosphocholine (16:1)  (mitochondrial membrane)
   Genes: TAZ1
   Evidence: PMID 22345606

191. MLCL (2-16:1, 3-16:0, 4-18:1):PC (1-18:0, 2-16:1) acyltransferase, mitochondrial membrane, EC 2.3.1.23
   monolysocardiolipin (2-16:1, 3-16:0, 4-18:1) + phosphatidylcholine (1-18:0, 2-16:1) <-> cardiolipin (1-16:1, 2-16:1, 3-16:0, 4-18:1) + 1-acylglycerophosphocholine (18:0)  (mitochondrial membrane)
   Genes: TAZ1
   Evidence: PMID 22345606

192. MLCL (2-16:1, 3-16:0, 4-18:1):PC (1-18:0, 2-18:1) acyltransferase, mitochondrial membrane, EC 2.3.1.23
   monolysocardiolipin (2-16:1, 3-16:0, 4-18:1) + phosphatidylcholine (1-18:0, 2-18:1) <-> cardiolipin (1-18:1, 2-16:1, 3-16:0, 4-18:1) + 1-acylglycerophosphocholine (18:0)  (mitochondrial membrane)
   Genes: TAZ1
   Evidence: PMID 22345606

193. MLCL (2-16:1, 3-16:0, 4-18:1):PC (1-16:0, 2-18:1) acyltransferase, mitochondrial membrane, EC 2.3.1.23
   monolysocardiolipin (2-16:1, 3-16:0, 4-18:1) + phosphatidylcholine (1-16:0, 2-18:1) <-> cardiolipin (1-18:1, 2-16:1, 3-16:0, 4-18:1) + 1-acylglycerophosphocholine (16:0)  (mitochondrial membrane)
   Genes: TAZ1
   Evidence: PMID 22345606

194. MLCL (2-16:1, 3-16:0, 4-18:1):PC (1-16:1, 2-18:1) acyltransferase, mitochondrial membrane, EC 2.3.1.23
   monolysocardiolipin (2-16:1, 3-16:0, 4-18:1) + phosphatidylcholine (1-16:1, 2-18:1) <-> cardiolipin (1-18:1, 2-16:1, 3-16:0, 4-18:1) + 1-acylglycerophosphocholine (16:1)  (mitochondrial membrane)
   Genes: TAZ1
   Evidence: PMID 22345606

195. MLCL (2-16:1, 3-16:0, 4-18:1):PC (1-18:1, 2-18:1) acyltransferase, mitochondrial membrane, EC 2.3.1.23
   monolysocardiolipin (2-16:1, 3-16:0, 4-18:1) + phosphatidylcholine (1-18:1, 2-18:1) <-> cardiolipin (1-18:1, 2-16:1, 3-16:0, 4-18:1) + 1-acylglycerophosphocholine (18:1)  (mitochondrial membrane)
   Genes: TAZ1
   Evidence: PMID 22345606

196. MLCL (2-16:1, 3-16:1, 4-18:1):PC (1-18:1, 2-16:1) acyltransferase, mitochondrial membrane, EC 2.3.1.23
   monolysocardiolipin (2-16:1, 3-16:1, 4-18:1) + phosphatidylcholine (1-18:1, 2-16:1) <-> cardiolipin (1-16:1, 2-16:1, 3-16:1, 4-18:1) + 1-acylglycerophosphocholine (18:1)  (mitochondrial membrane)
   Genes: TAZ1
   Evidence: PMID 22345606

197. MLCL (2-16:1, 3-16:1, 4-18:1):PC (1-16:0, 2-16:1) acyltransferase, mitochondrial membrane, EC 2.3.1.23
   monolysocardiolipin (2-16:1, 3-16:1, 4-18:1) + phosphatidylcholine (1-16:0, 2-16:1) <-> cardiolipin (1-16:1, 2-16:1, 3-16:1, 4-18:1) + 1-acylglycerophosphocholine (16:0)  (mitochondrial membrane)
   Genes: TAZ1
   Evidence: PMID 22345606

198. MLCL (2-16:1, 3-16:1, 4-18:1):PC (1-16:1, 2-16:1) acyltransferase, mitochondrial membrane, EC 2.3.1.23
   monolysocardiolipin (2-16:1, 3-16:1, 4-18:1) + phosphatidylcholine (1-16:1, 2-16:1) <-> cardiolipin (1-16:1, 2-16:1, 3-16:1, 4-18:1) + 1-acylglycerophosphocholine (16:1)  (mitochondrial membrane)
   Genes: TAZ1
   Evidence: PMID 22345606

199. MLCL (2-16:1, 3-16:1, 4-18:1):PC (1-18:0, 2-16:1) acyltransferase, mitochondrial membrane, EC 2.3.1.23
   monolysocardiolipin (2-16:1, 3-16:1, 4-18:1) + phosphatidylcholine (1-18:0, 2-16:1) <-> cardiolipin (1-16:1, 2-16:1, 3-16:1, 4-18:1) + 1-acylglycerophosphocholine (18:0)  (mitochondrial membrane)
   Genes: TAZ1
   Evidence: PMID 22345606

200. MLCL (1-16:1, 2-16:1, 4-18:1):PC (1-16:0, 2-16:1) acyltransferase, mitochondrial membrane, EC 2.3.1.23
   monolysocardiolipin (1-16:1, 2-16:1, 4-18:1) + phosphatidylcholine (1-16:0, 2-16:1) <-> cardiolipin (1-16:1, 2-16:1, 3-16:1, 4-18:1) + 1-acylglycerophosphocholine (16:0)  (mitochondrial membrane)
   Genes: TAZ1
   Evidence: PMID 22345606

201. MLCL (1-16:1, 2-16:1, 4-18:1):PC (1-16:1, 2-16:1) acyltransferase, mitochondrial membrane, EC 2.3.1.23
   monolysocardiolipin (1-16:1, 2-16:1, 4-18:1) + phosphatidylcholine (1-16:1, 2-16:1) <-> cardiolipin (1-16:1, 2-16:1, 3-16:1, 4-18:1) + 1-acylglycerophosphocholine (16:1)  (mitochondrial membrane)
   Genes: TAZ1
   Evidence: PMID 22345606

202. MLCL (1-16:1, 2-16:1, 4-18:1):PC (1-18:0, 2-16:1) acyltransferase, mitochondrial membrane, EC 2.3.1.23
   monolysocardiolipin (1-16:1, 2-16:1, 4-18:1) + phosphatidylcholine (1-18:0, 2-16:1) <-> cardiolipin (1-16:1, 2-16:1, 3-16:1, 4-18:1) + 1-acylglycerophosphocholine (18:0)  (mitochondrial membrane)
   Genes: TAZ1
   Evidence: PMID 22345606

203. MLCL (1-16:1, 2-16:1, 4-18:1):PC (1-18:1, 2-16:1) acyltransferase, mitochondrial membrane, EC 2.3.1.23
   monolysocardiolipin (1-16:1, 2-16:1, 4-18:1) + phosphatidylcholine (1-18:1, 2-16:1) <-> cardiolipin (1-16:1, 2-16:1, 3-16:1, 4-18:1) + 1-acylglycerophosphocholine (18:1)  (mitochondrial membrane)
   Genes: TAZ1
   Evidence: PMID 22345606

204. MLCL (2-16:1, 3-16:1, 4-18:1):PC (1-18:1, 2-18:1) acyltransferase, mitochondrial membrane, EC 2.3.1.23
   monolysocardiolipin (2-16:1, 3-16:1, 4-18:1) + phosphatidylcholine (1-18:1, 2-18:1) <-> cardiolipin (1-18:1, 2-16:1, 3-16:1, 4-18:1) + 1-acylglycerophosphocholine (18:1)  (mitochondrial membrane)
   Genes: TAZ1
   Evidence: PMID 22345606

205. MLCL (2-16:1, 3-16:1, 4-18:1):PC (1-16:0, 2-18:1) acyltransferase, mitochondrial membrane, EC 2.3.1.23
   monolysocardiolipin (2-16:1, 3-16:1, 4-18:1) + phosphatidylcholine (1-16:0, 2-18:1) <-> cardiolipin (1-18:1, 2-16:1, 3-16:1, 4-18:1) + 1-acylglycerophosphocholine (16:0)  (mitochondrial membrane)
   Genes: TAZ1
   Evidence: PMID 22345606

206. MLCL (2-16:1, 3-16:1, 4-18:1):PC (1-16:1, 2-18:1) acyltransferase, mitochondrial membrane, EC 2.3.1.23
   monolysocardiolipin (2-16:1, 3-16:1, 4-18:1) + phosphatidylcholine (1-16:1, 2-18:1) <-> cardiolipin (1-18:1, 2-16:1, 3-16:1, 4-18:1) + 1-acylglycerophosphocholine (16:1)  (mitochondrial membrane)
   Genes: TAZ1
   Evidence: PMID 22345606

207. MLCL (2-16:1, 3-16:1, 4-18:1):PC (1-18:0, 2-18:1) acyltransferase, mitochondrial membrane, EC 2.3.1.23
   monolysocardiolipin (2-16:1, 3-16:1, 4-18:1) + phosphatidylcholine (1-18:0, 2-18:1) <-> cardiolipin (1-18:1, 2-16:1, 3-16:1, 4-18:1) + 1-acylglycerophosphocholine (18:0)  (mitochondrial membrane)
   Genes: TAZ1
   Evidence: PMID 22345606

208. MLCL (1-18:1, 2-16:1, 4-18:1):PC (1-16:0, 2-16:1) acyltransferase, mitochondrial membrane, EC 2.3.1.23
   monolysocardiolipin (1-18:1, 2-16:1, 4-18:1) + phosphatidylcholine (1-16:0, 2-16:1) <-> cardiolipin (1-18:1, 2-16:1, 3-16:1, 4-18:1) + 1-acylglycerophosphocholine (16:0)  (mitochondrial membrane)
   Genes: TAZ1
   Evidence: PMID 22345606

209. MLCL (1-18:1, 2-16:1, 4-18:1):PC (1-16:1, 2-16:1) acyltransferase, mitochondrial membrane, EC 2.3.1.23
   monolysocardiolipin (1-18:1, 2-16:1, 4-18:1) + phosphatidylcholine (1-16:1, 2-16:1) <-> cardiolipin (1-18:1, 2-16:1, 3-16:1, 4-18:1) + 1-acylglycerophosphocholine (16:1)  (mitochondrial membrane)
   Genes: TAZ1
   Evidence: PMID 22345606

210. MLCL (1-18:1, 2-16:1, 4-18:1):PC (1-18:0, 2-16:1) acyltransferase, mitochondrial membrane, EC 2.3.1.23
   monolysocardiolipin (1-18:1, 2-16:1, 4-18:1) + phosphatidylcholine (1-18:0, 2-16:1) <-> cardiolipin (1-18:1, 2-16:1, 3-16:1, 4-18:1) + 1-acylglycerophosphocholine (18:0)  (mitochondrial membrane)
   Genes: TAZ1
   Evidence: PMID 22345606

211. MLCL (1-18:1, 2-16:1, 4-18:1):PC (1-18:1, 2-16:1) acyltransferase, mitochondrial membrane, EC 2.3.1.23
   monolysocardiolipin (1-18:1, 2-16:1, 4-18:1) + phosphatidylcholine (1-18:1, 2-16:1) <-> cardiolipin (1-18:1, 2-16:1, 3-16:1, 4-18:1) + 1-acylglycerophosphocholine (18:1)  (mitochondrial membrane)
   Genes: TAZ1
   Evidence: PMID 22345606

212. MLCL (2-18:1, 3-16:0, 4-16:1):PC (1-18:1, 2-16:1) acyltransferase, mitochondrial membrane, EC 2.3.1.23
   monolysocardiolipin (2-18:1, 3-16:0, 4-16:1) + phosphatidylcholine (1-18:1, 2-16:1) <-> cardiolipin (1-16:1, 2-18:1, 3-16:0, 4-16:1) + 1-acylglycerophosphocholine (18:1)  (mitochondrial membrane)
   Genes: TAZ1
   Evidence: PMID 22345606

213. MLCL (2-18:1, 3-16:0, 4-16:1):PC (1-16:0, 2-16:1) acyltransferase, mitochondrial membrane, EC 2.3.1.23
   monolysocardiolipin (2-18:1, 3-16:0, 4-16:1) + phosphatidylcholine (1-16:0, 2-16:1) <-> cardiolipin (1-16:1, 2-18:1, 3-16:0, 4-16:1) + 1-acylglycerophosphocholine (16:0)  (mitochondrial membrane)
   Genes: TAZ1
   Evidence: PMID 22345606

214. MLCL (2-18:1, 3-16:0, 4-16:1):PC (1-16:1, 2-16:1) acyltransferase, mitochondrial membrane, EC 2.3.1.23
   monolysocardiolipin (2-18:1, 3-16:0, 4-16:1) + phosphatidylcholine (1-16:1, 2-16:1) <-> cardiolipin (1-16:1, 2-18:1, 3-16:0, 4-16:1) + 1-acylglycerophosphocholine (16:1)  (mitochondrial membrane)
   Genes: TAZ1
   Evidence: PMID 22345606

215. MLCL (2-18:1, 3-16:0, 4-16:1):PC (1-18:0, 2-16:1) acyltransferase, mitochondrial membrane, EC 2.3.1.23
   monolysocardiolipin (2-18:1, 3-16:0, 4-16:1) + phosphatidylcholine (1-18:0, 2-16:1) <-> cardiolipin (1-16:1, 2-18:1, 3-16:0, 4-16:1) + 1-acylglycerophosphocholine (18:0)  (mitochondrial membrane)
   Genes: TAZ1
   Evidence: PMID 22345606

216. MLCL (2-18:1, 3-16:0, 4-16:1):PC (1-18:0, 2-18:1) acyltransferase, mitochondrial membrane, EC 2.3.1.23
   monolysocardiolipin (2-18:1, 3-16:0, 4-16:1) + phosphatidylcholine (1-18:0, 2-18:1) <-> 1-acylglycerophosphocholine (18:0) + cardiolipin (1-18:1, 2-18:1, 3-16:0, 4-16:1)  (mitochondrial membrane)
   Genes: TAZ1
   Evidence: PMID 22345606

217. MLCL (2-18:1, 3-16:1, 4-16:1):PC (1-18:0, 2-16:1) acyltransferase, mitochondrial membrane, EC 2.3.1.23
   monolysocardiolipin (2-18:1, 3-16:1, 4-16:1) + phosphatidylcholine (1-18:0, 2-16:1) <-> cardiolipin (1-16:1, 2-18:1, 3-16:1, 4-16:1) + 1-acylglycerophosphocholine (18:0)  (mitochondrial membrane)
   Genes: TAZ1
   Evidence: PMID 22345606

218. MLCL (2-18:1, 3-16:1, 4-16:1):PC (1-16:0, 2-16:1) acyltransferase, mitochondrial membrane, EC 2.3.1.23
   monolysocardiolipin (2-18:1, 3-16:1, 4-16:1) + phosphatidylcholine (1-16:0, 2-16:1) <-> cardiolipin (1-16:1, 2-18:1, 3-16:1, 4-16:1) + 1-acylglycerophosphocholine (16:0)  (mitochondrial membrane)
   Genes: TAZ1
   Evidence: PMID 22345606

219. MLCL (2-18:1, 3-16:1, 4-16:1):PC (1-16:1, 2-16:1) acyltransferase, mitochondrial membrane, EC 2.3.1.23
   monolysocardiolipin (2-18:1, 3-16:1, 4-16:1) + phosphatidylcholine (1-16:1, 2-16:1) <-> cardiolipin (1-16:1, 2-18:1, 3-16:1, 4-16:1) + 1-acylglycerophosphocholine (16:1)  (mitochondrial membrane)
   Genes: TAZ1
   Evidence: PMID 22345606

220. MLCL (2-18:1, 3-16:1, 4-16:1):PC (1-18:1, 2-16:1) acyltransferase, mitochondrial membrane, EC 2.3.1.23
   monolysocardiolipin (2-18:1, 3-16:1, 4-16:1) + phosphatidylcholine (1-18:1, 2-16:1) <-> cardiolipin (1-16:1, 2-18:1, 3-16:1, 4-16:1) + 1-acylglycerophosphocholine (18:1)  (mitochondrial membrane)
   Genes: TAZ1
   Evidence: PMID 22345606

221. MLCL (1-16:1, 2-18:1, 4-16:1):PC (1-16:0, 2-16:1) acyltransferase, mitochondrial membrane, EC 2.3.1.23
   monolysocardiolipin (1-16:1, 2-18:1, 4-16:1) + phosphatidylcholine (1-16:0, 2-16:1) <-> cardiolipin (1-16:1, 2-18:1, 3-16:1, 4-16:1) + 1-acylglycerophosphocholine (16:0)  (mitochondrial membrane)
   Genes: TAZ1
   Evidence: PMID 22345606

222. MLCL (1-16:1, 2-18:1, 4-16:1):PC (1-16:1, 2-16:1) acyltransferase, mitochondrial membrane, EC 2.3.1.23
   monolysocardiolipin (1-16:1, 2-18:1, 4-16:1) + phosphatidylcholine (1-16:1, 2-16:1) <-> cardiolipin (1-16:1, 2-18:1, 3-16:1, 4-16:1) + 1-acylglycerophosphocholine (16:1)  (mitochondrial membrane)
   Genes: TAZ1
   Evidence: PMID 22345606

223. MLCL (1-16:1, 2-18:1, 4-16:1):PC (1-18:0, 2-16:1) acyltransferase, mitochondrial membrane, EC 2.3.1.23
   monolysocardiolipin (1-16:1, 2-18:1, 4-16:1) + phosphatidylcholine (1-18:0, 2-16:1) <-> cardiolipin (1-16:1, 2-18:1, 3-16:1, 4-16:1) + 1-acylglycerophosphocholine (18:0)  (mitochondrial membrane)
   Genes: TAZ1
   Evidence: PMID 22345606

224. MLCL (1-16:1, 2-18:1, 4-16:1):PC (1-18:1, 2-16:1) acyltransferase, mitochondrial membrane, EC 2.3.1.23
   monolysocardiolipin (1-16:1, 2-18:1, 4-16:1) + phosphatidylcholine (1-18:1, 2-16:1) <-> cardiolipin (1-16:1, 2-18:1, 3-16:1, 4-16:1) + 1-acylglycerophosphocholine (18:1)  (mitochondrial membrane)
   Genes: TAZ1
   Evidence: PMID 22345606

225. MLCL (2-18:1, 3-16:0, 4-16:1):PC (1-18:1, 2-18:1) acyltransferase, mitochondrial membrane, EC 2.3.1.23
   monolysocardiolipin (2-18:1, 3-16:0, 4-16:1) + phosphatidylcholine (1-18:1, 2-18:1) <-> 1-acylglycerophosphocholine (18:1) + cardiolipin (1-18:1, 2-18:1, 3-16:0, 4-16:1)  (mitochondrial membrane)
   Genes: TAZ1
   Evidence: PMID 22345606

226. MLCL (2-18:1, 3-16:1, 4-16:1):PC (1-18:1, 2-18:1) acyltransferase, mitochondrial membrane, EC 2.3.1.23
   monolysocardiolipin (2-18:1, 3-16:1, 4-16:1) + phosphatidylcholine (1-18:1, 2-18:1) <-> 1-acylglycerophosphocholine (18:1) + cardiolipin (1-18:1, 2-18:1, 3-16:1, 4-16:1)  (mitochondrial membrane)
   Genes: TAZ1
   Evidence: PMID 22345606

227. MLCL (2-18:1, 3-18:0, 4-16:1):PC (1-18:1, 2-16:1) acyltransferase, mitochondrial membrane, EC 2.3.1.23
   monolysocardiolipin (2-18:1, 3-18:0, 4-16:1) + phosphatidylcholine (1-18:1, 2-16:1) <-> cardiolipin (1-16:1, 2-18:1, 3-18:0, 4-16:1) + 1-acylglycerophosphocholine (18:1)  (mitochondrial membrane)
   Genes: TAZ1
   Evidence: PMID 22345606

228. MLCL (2-18:1, 3-18:0, 4-16:1):PC (1-16:0, 2-16:1) acyltransferase, mitochondrial membrane, EC 2.3.1.23
   monolysocardiolipin (2-18:1, 3-18:0, 4-16:1) + phosphatidylcholine (1-16:0, 2-16:1) <-> cardiolipin (1-16:1, 2-18:1, 3-18:0, 4-16:1) + 1-acylglycerophosphocholine (16:0)  (mitochondrial membrane)
   Genes: TAZ1
   Evidence: PMID 22345606

229. MLCL (2-18:1, 3-18:0, 4-16:1):PC (1-16:1, 2-16:1) acyltransferase, mitochondrial membrane, EC 2.3.1.23
   monolysocardiolipin (2-18:1, 3-18:0, 4-16:1) + phosphatidylcholine (1-16:1, 2-16:1) <-> cardiolipin (1-16:1, 2-18:1, 3-18:0, 4-16:1) + 1-acylglycerophosphocholine (16:1)  (mitochondrial membrane)
   Genes: TAZ1
   Evidence: PMID 22345606

230. MLCL (2-18:1, 3-18:0, 4-16:1):PC (1-18:0, 2-16:1) acyltransferase, mitochondrial membrane, EC 2.3.1.23
   monolysocardiolipin (2-18:1, 3-18:0, 4-16:1) + phosphatidylcholine (1-18:0, 2-16:1) <-> cardiolipin (1-16:1, 2-18:1, 3-18:0, 4-16:1) + 1-acylglycerophosphocholine (18:0)  (mitochondrial membrane)
   Genes: TAZ1
   Evidence: PMID 22345606

231. MLCL (2-18:1, 3-16:1, 4-16:1):PC (1-18:0, 2-18:1) acyltransferase, mitochondrial membrane, EC 2.3.1.23
   monolysocardiolipin (2-18:1, 3-16:1, 4-16:1) + phosphatidylcholine (1-18:0, 2-18:1) <-> 1-acylglycerophosphocholine (18:0) + cardiolipin (1-18:1, 2-18:1, 3-16:1, 4-16:1)  (mitochondrial membrane)
   Genes: TAZ1
   Evidence: PMID 22345606

232. MLCL (2-18:1, 3-18:0, 4-16:1):PC (1-18:0, 2-18:1) acyltransferase, mitochondrial membrane, EC 2.3.1.23
   monolysocardiolipin (2-18:1, 3-18:0, 4-16:1) + phosphatidylcholine (1-18:0, 2-18:1) <-> 1-acylglycerophosphocholine (18:0) + cardiolipin (1-18:1, 2-18:1, 3-18:0, 4-16:1)  (mitochondrial membrane)
   Genes: TAZ1
   Evidence: PMID 22345606

233. MLCL (2-18:1, 3-18:1, 4-16:1):PC (1-18:0, 2-16:1) acyltransferase, mitochondrial membrane, EC 2.3.1.23
   monolysocardiolipin (2-18:1, 3-18:1, 4-16:1) + phosphatidylcholine (1-18:0, 2-16:1) <-> cardiolipin (1-16:1, 2-18:1, 3-18:1, 4-16:1) + 1-acylglycerophosphocholine (18:0)  (mitochondrial membrane)
   Genes: TAZ1
   Evidence: PMID 22345606

234. MLCL (2-18:1, 3-18:1, 4-16:1):PC (1-16:0, 2-16:1) acyltransferase, mitochondrial membrane, EC 2.3.1.23
   monolysocardiolipin (2-18:1, 3-18:1, 4-16:1) + phosphatidylcholine (1-16:0, 2-16:1) <-> cardiolipin (1-16:1, 2-18:1, 3-18:1, 4-16:1) + 1-acylglycerophosphocholine (16:0)  (mitochondrial membrane)
   Genes: TAZ1
   Evidence: PMID 22345606

235. MLCL (2-18:1, 3-18:1, 4-16:1):PC (1-16:1, 2-16:1) acyltransferase, mitochondrial membrane, EC 2.3.1.23
   monolysocardiolipin (2-18:1, 3-18:1, 4-16:1) + phosphatidylcholine (1-16:1, 2-16:1) <-> cardiolipin (1-16:1, 2-18:1, 3-18:1, 4-16:1) + 1-acylglycerophosphocholine (16:1)  (mitochondrial membrane)
   Genes: TAZ1
   Evidence: PMID 22345606

Subsystem: Glycerophospholipid metabolism